One subsystem of filtered-Reactions.tbl (DriesClose/Validation-PaRMMoSaHN), a genome-scale metabolic model of an organism or community that the file does not name: 6 reactions and 5 genes.

1. ATP:shikimate 3-phosphotransferase, EC 2.7.1.71
   ATP + Shikimate → H+ + ADP + 3-phosphoshikimate  (cytosol)
   Genes: KDHFCO_09955
   KEGG R02412; MetaNetX MNXR104379

2. Phosphoenolpyruvate:3-phosphoshikimate 5-O-(1-carboxyvinyl)-transferase, EC 2.5.1.19
   Phosphoenolpyruvate + 3-phosphoshikimate ⇌ Phosphate + 5-O--1-Carboxyvinyl-3-phosphoshikimate  (cytosol)
   Genes: KDHFCO_09960
   KEGG R03460; MetaNetX MNXR103226

3. 5-O-(1-Carboxyvinyl)-3-phosphoshikimate phosphate-lyase (chorismate-forming), EC 4.2.3.5, 4.6.1.4
   5-O--1-Carboxyvinyl-3-phosphoshikimate → Phosphate + Chorismate  (cytosol)
   Genes: KDHFCO_10010
   KEGG R01714; MetaNetX MNXR96709

4. Shikimate:NADP+ 3-oxidoreductase, EC 1.1.1.25
   NADP + Shikimate ⇌ H+ + NADPH + 3-Dehydroshikimate  (cytosol)
   Genes: KDHFCO_10035
   KEGG R02413; MetaNetX MNXR104378

5. Shikimate:NADP+ 5-oxidoreductase, EC 1.1.1.25
   NADP + Shikimate ⇌ H+ + NADPH + 5-Dehydroshikimate  (cytosol)
   Genes: KDHFCO_10035

6. 3-Dehydroquinate hydro-lyase, EC 4.2.1.10
   5-Dehydroquinate → H2O + 3-Dehydroshikimate  (cytosol)
   Genes: KDHFCO_04120
   KEGG R03084; MetaNetX MNXR97449

Genes: KDHFCO_10010, KDHFCO_09955, KDHFCO_10035, KDHFCO_04120, KDHFCO_09960

Subsystem: chorismate biosynthesis from 3-dehydroquinate